A KEGG organism pathway
Organism: Sulfurospirillum diekertiae JPD-1 (Prokaryotes > Bacteria > Campylobacterota > Sulfurospirillum)
Projected from a reference pathway through KEGG orthologs, so not all of it need apply to this organism.

## Reactions
  2-Oxo-2,3-dihydrofuran-5-acetate => 3-Oxoadipate. 2-Oxo-2,3-dihydrofuran-5-acetate + H2O <=> 3-Oxoadipate (R02991, EC 3.1.1.24). Catalysed by 3-oxoadipate enol-lactonase: SJPD1_1864.
  2-Hydroxymuconate <=> gamma-Oxalocrotonate (R03966, EC 5.3.2.6). Catalysed by 4-oxalocrotonate tautomerase: SJPD1_1377.
  2-Carboxy-2,5-dihydro-5-oxofuran-2-acetate <=> 2-Oxo-2,3-dihydrofuran-5-acetate. 2-Carboxy-2,5-dihydro-5-oxofuran-2-acetate <=> 2-Oxo-2,3-dihydrofuran-5-acetate + CO2 (R03470, EC 4.1.1.44). Catalysed by 4-carboxymuconolactone decarboxylase: SJPD1_2104, SJPD1_2091.

The pathway described above: Benzoate degradation - Sulfurospirillum diekertiae JPD-1
KEGG pathway sulj00362
Class: Metabolism > Xenobiotics biodegradation and metabolism
